L_lactis_310 (DriesClose/Validation-PaRMMoSaHN): ethanol degradation IV
Organism: an organism or community that the file does not name
27 reactions and 1 gene.

1. 2,5-dioxopentanoate:NADP+ 5-oxidoreductase (rxn00196_c0), EC 1.2.1.3, 1.1.1.70
   H2O + NADP + 2,5-Dioxopentanoate <=> 2 H+ + 2-Oxoglutarate + NADPH  (cytosol)
   Genes: MAHDIM_12250
   KEGG R00264; MetaNetX MNXR106443

2. Acetaldehyde:NAD+ oxidoreductase (rxn00506_c0), EC 1.2.1.3, 1.1.1.70
   H2O + NAD + Acetaldehyde => 2 H+ + NADH + Acetate  (cytosol)
   Genes: MAHDIM_12250
   KEGG R00710; MetaNetX MNXR95749

3. Acetate:CoA ligase (AMP-forming) (rxn00175_c0), EC 6.2.1.1
   ATP + CoA + Acetate => PPi + H+ + AMP + Acetyl-CoA  (cytosol)
   KEGG R00235; MetaNetX MNXR95413

4. ATP:acetate adenylyltransferase (rxn00226_c0), EC 6.2.1.1
   ATP + Acetate => PPi + Acetyl adenylate  (cytosol)
   KEGG R00316; MetaNetX MNXR105307

5. acetyl adenylate:CoA acetyltransferase (rxn00176_c0), EC 6.2.1.1
   CoA + Acetyl adenylate => H+ + AMP + Acetyl-CoA  (cytosol)
   KEGG R00236; MetaNetX MNXR105304

6. 3-aminopropanal:NAD+ oxidoreductase (rxn00653_c0), EC 1.2.1.3, 1.1.1.70
   2 H+ + NADH + beta-Alanine <=> H2O + NAD + 3-Aminopropanal  (cytosol)
   Genes: MAHDIM_12250
   KEGG R00904; MetaNetX MNXR95748

7. D-Glyceraldehyde:NAD+ oxidoreductase (rxn01286_c0), EC 1.2.1.3, 1.1.1.70
   H2O + NAD + D-Glyceraldehyde => 2 H+ + NADH + Glycerate  (cytosol)
   Genes: MAHDIM_12250
   KEGG R01752; MetaNetX MNXR100310

8. 4-Aminobutyraldehyde:NAD+ oxidoreductase (rxn01459_c0), EC 1.2.1.3, 1.1.1.70
   H2O + NADP + 4-Aminobutanal => 2 H+ + NADPH + GABA  (cytosol)
   Genes: MAHDIM_12250
   KEGG R01986; MetaNetX MNXR94991

9. 4-aminobutanal:NAD+ 1-oxidoreductase (rxn01851_c0), EC 1.2.1.3, 1.1.1.70
   H2O + NAD + 4-Aminobutanal => 2 H+ + NADH + GABA  (cytosol)
   Genes: MAHDIM_12250
   KEGG R02549; MetaNetX MNXR95191

10. Indole-3-acetaldehyde:NAD+ oxidoreductase (rxn01937_c0), EC 1.2.1.3, 1.1.1.70
   H2O + NAD + Indoleacetaldehyde <=> 2 H+ + NADH + Indoleacetate  (cytosol)
   Genes: MAHDIM_12250
   KEGG R02678; MetaNetX MNXR95744

11. 2-Propyn-1-al:NAD+ oxidoreductase (rxn02106_c0), EC 1.2.1.3, 1.1.1.70
   H2O + NAD + 2-Propyn-1-al <=> 2 H+ + NADH + Propynoate  (cytosol)
   Genes: MAHDIM_12250
   KEGG R02940; MetaNetX MNXR107839

12. D-Glucuronolactone:NAD+ oxidoreductase (rxn02122_c0), EC 1.2.1.3, 1.1.1.70
   2 H2O + NAD + Glucurone => 3 H+ + NADH + D-Glucarate  (cytosol)
   Genes: MAHDIM_12250
   KEGG R02957; MetaNetX MNXR95753

13. 4-Trimethylammoniobutanal:NAD+ 1-oxidoreductase (rxn02350_c0), EC 1.2.1.3, 1.1.1.70
   H2O + NAD + 4-Trimethylammoniobutanal <=> 2 H+ + NADH + gamma-butyrobetaine  (cytosol)
   Genes: MAHDIM_12250
   KEGG R03283; MetaNetX MNXR108074

14. 3,4-Dihydroxyphenylacetaldehyde:NAD+ oxidoreductase (rxn02364_c0), EC 1.2.1.3, 1.1.1.70
   H2O + NAD + Protocatechuatealdehyde <=> 2 H+ + NADH + Homoprotocatechuate  (cytosol)
   Genes: MAHDIM_12250
   KEGG R03300; MetaNetX MNXR94831

15. (S)-Methylmalonate semialdehyde:NAD+ oxidoreductase (rxn02729_c0), EC 1.2.1.3, 1.1.1.70
   H2O + NAD + 3-Oxo-2-methylpropanoate <=> 2 H+ + NADH + Methylmalonate  (cytosol)
   Genes: MAHDIM_12250

16. Imidazole acetaldehyde:NAD+ oxidoreductase (rxn02853_c0), EC 1.2.1.3, 1.1.1.70
   H2O + NAD + Imidazole acetaldehyde <=> 2 H+ + NADH + 4-Imidazoleacetate  (cytosol)
   Genes: MAHDIM_12250
   KEGG R04065; MetaNetX MNXR95745

17. 3alpha,7alpha-Dihydroxy-5beta-cholestan-26-al:NAD+ oxidoreductase (rxn03106_c0), EC 1.2.1.3, 1.1.1.70
   H2O + NAD + 3alpha,7alpha-Dihydroxy-5beta-cholestan-26-al <=> 2 H+ + NADH + 3alpha,7alpha-Dihydroxy-5beta-cholestanate  (cytosol)
   Genes: MAHDIM_12250
   KEGG R04506; MetaNetX MNXR108934

18. 3,4-Dihydroxymandelaldehyde:NAD+ oxidoreductase (rxn03335_c0), EC 1.2.1.3, 1.1.1.70
   H2O + NAD + 3,4-Dihydroxymandelaldehyde <=> 2 H+ + NADH + Dihydroxymandelic acid  (cytosol)
   Genes: MAHDIM_12250
   KEGG R04882; MetaNetX MNXR109188

19. 3-Methoxy-4-hydroxyphenylglycolaldehyde:NAD+ oxidoreductase (rxn03343_c0), EC 1.2.1.3, 1.1.1.70
   H2O + NAD + 3-Methoxy-4-hydroxyphenylglycolaldehyde <=> 2 H+ + NADH + Vanillylmandelic acid  (cytosol)
   Genes: MAHDIM_12250
   KEGG R04891; MetaNetX MNXR109196

20. 5-Hydroxyindoleacetaldehyde:NAD+ oxidoreductase (rxn03354_c0), EC 1.2.1.3, 1.1.1.70
   H2O + NAD + 5-Hydroxyindoleacetaldehyde <=> 2 H+ + NADH + 5-Hydroxyindoleacetate  (cytosol)
   Genes: MAHDIM_12250
   KEGG R04903; MetaNetX MNXR109205

21. N4-Acetylaminobutanal:NAD+ oxidoreductase (rxn03423_c0), EC 1.2.1.3, 1.1.1.70
   H2O + NAD + N4-Acetylaminobutanal <=> 2 H+ + NADH + 4-Acetamidobutanoate  (cytosol)
   Genes: MAHDIM_12250
   KEGG R05050; MetaNetX MNXR101805

22. Chloroacetaldehyde:NAD+ oxidoreductase (rxn03598_c0), EC 1.2.1.3, 1.1.1.70
   H2O + NAD + 2-Chloroethanal <=> 2 H+ + NADH + Chloroacetic acid  (cytosol)
   Genes: MAHDIM_12250
   KEGG R05286; MetaNetX MNXR109457

23. Aldehyde:NAD+ oxidoreductase (rxn04234_c0), EC 1.2.1.3, 1.1.1.70
   H2O + NAD + Perillaldehyde <=> 2 H+ + NADH + Perillic acid  (cytosol)
   Genes: MAHDIM_12250
   KEGG R06366; MetaNetX MNXR110183

24. 1-octanal dehydrogenase (NAD+) (rxn09975_c0), EC 1.2.1.3, 1.1.1.70
   H2O + NAD + octanal <=> 2 H+ + NADH + octanoate  (cytosol)
   Genes: MAHDIM_12250
   MetaNetX MNXR95760

25. fatty aldehyde dehydrogenase (rxn19124_c0), EC 1.2.1.3, 1.1.1.70
   H2O + NAD + 1-Octanal <=> 2 H+ + NADH + octanoate  (cytosol)
   Genes: MAHDIM_12250

26. 3-Butyn-1-al:NAD+ oxidoreductase (rxn33160_c0), EC 1.2.1.3, 1.1.1.70
   H2O + NAD + 3-Butyn-1-al <=> 2 H+ + NADH + 3-Butynoate  (cytosol)
   Genes: MAHDIM_12250

27. ALDEHYDE DEHYDROGENASE (rxn38862_c0), EC 1.2.1.3, 1.1.1.70
   H2O + NAD + 2-Oxopropanal => 2 H+ + Pyruvate + NADH  (cytosol)
   Genes: MAHDIM_12250